One subsystem of GCA_006742065.1 (dienerlab/2026_strain_course), a genome-scale metabolic model of an organism or community that the file does not name: 5 reactions and 1 gene.

1. GTP 7,8-8,9-dihydrolase, EC 3.5.4.16
   H2O + GTP → 2 H+ + Formate + 7,8-Dihydroneopterin 3'-triphosphate  (cytosol)
   Genes: AP019716_1_2158
   KEGG R00424; MetaNetX MNXR100453

2. formamidopyrimidine nucleoside triphosphate amidohydrolase, EC 3.5.4.16
   H2O + Formamidopyrimidine nucleoside triphosphate ⇌ H+ + Formate + 2,5-Diaminopyrimidine nucleoside triphosphate  (cytosol)
   Genes: AP019716_1_2158
   MetaNetX MNXR105382

3. 2,5-Diaminopyrimidine nucleoside triphosphate mutase, EC 3.5.4.16
   2,5-Diaminopyrimidine nucleoside triphosphate ⇌ 2,5-Diamino-6-(5'-triphosphoryl-3',4'-trihydroxy-2'-oxopentyl)- amino-4-oxopyrimidine  (cytosol)
   Genes: AP019716_1_2158
   KEGG R05048; MetaNetX MNXR105383

4. 2-Amino-4-hydroxy-6-(erythro-1,2,3-trihydroxypropyl) dihydropteridine triphosphate hydrolase, EC 3.5.4.16
   2,5-Diamino-6-(5'-triphosphoryl-3',4'-trihydroxy-2'-oxopentyl)- amino-4-oxopyrimidine → H2O + 7,8-Dihydroneopterin 3'-triphosphate  (cytosol)
   Genes: AP019716_1_2158
   KEGG R04639; MetaNetX MNXR105370

5. GTP 8,9-hydrolase, EC 3.5.4.16
   H2O + GTP → H+ + Formamidopyrimidine nucleoside triphosphate  (cytosol)
   Genes: AP019716_1_2158
   MetaNetX MNXR105308

Subsystem: erythro-tetrahydrobiopterin biosynthesis I